Folate Metabolism in Bosea thiooxidans DSM 9653
Subsystem of EMBL GEMs Bosea thiooxidans DSM 9653, a genome-scale metabolic model of Bosea thiooxidans DSM 9653. It holds 14 reactions and 14 genes.
The model file names no subsystems; reactions are grouped by the subsystem or pathway that their identifiers have in BiGG, VMH, KEGG or MetaCyc, so a group may be only a fragment of its pathway.

1. Glycolaldehyde dehydrogenase, EC 1.2.1.21
   Glycolaldehyde + H2O + NAD+ → Glycolate + 2 H+ + NADH  (cytosol)
   Genes: WP_079591060.1 or WP_079592080.1

2. 2-amino-4-hydroxy-6-hydroxymethyldihydropteridine diphosphokinase
   ATP + 2 Amino 4 hydroxy 6 hydroxymethyl 7 8 dihydropteridine → AMP + H+ + 2 Amino 4 hydroxy 6 hydroxymethyl 7 8 dihydropteridine diphosphate  (cytosol)
   Genes: WP_055729515.1 or WP_079591856.1

3. Dihydropteroate synthase, EC 2.5.1.15
   4-Aminobenzoate + 2 Amino 4 hydroxy 6 hydroxymethyl 7 8 dihydropteridine diphosphate → Dihydropteroate + Diphosphate  (cytosol)
   Genes: WP_055729513.1

4. Methylenetetrahydrofolate dehydrogenase (NADP), EC 1.5.1.5
   5,10-Methylenetetrahydrofolate + NADP+ ⇌ 5,10-Methenyltetrahydrofolate + NADPH  (cytosol)
   Genes: WP_055728105.1

5. Methenyltetrahydrofolate cyclohydrolase, EC 3.5.4.9
   H2O + 5,10-Methenyltetrahydrofolate ⇌ 10-Formyltetrahydrofolate + H+  (cytosol)
   Genes: WP_055728105.1 or WP_055729545.1

6. Formyltetrahydrofolate deformylase, EC 3.5.1.10
   10-Formyltetrahydrofolate + H2O → Formate + H+ + 5,6,7,8-Tetrahydrofolate  (cytosol)
   Genes: WP_055727766.1

7. Formate-tetrahydrofolate ligase, EC 6.3.4.3
   ATP + Formate + 5,6,7,8-Tetrahydrofolate → 10-Formyltetrahydrofolate + ADP + Phosphate  (cytosol)
   Genes: WP_055729545.1

8. Tetrahydrofolate aminomethyltransferase, EC 2.1.2.10
   H2O + 5,10-Methenyltetrahydrofolate → 5-Formyltetrahydrofolate + H+  (cytosol)
   Genes: WP_055726280.1

9. Aminomethyltransferase, EC 2.1.2.10
   5-Formyltetrahydrofolate + H+ → H2O + 5,10-Methenyltetrahydrofolate  (cytosol)
   Genes: WP_055726175.1 or WP_055729396.1

10. 5 formethyltetrahydrofolate cyclo ligase, EC 6.3.3.2
   5-Formyltetrahydrofolate + ATP → ADP + 5,10-Methenyltetrahydrofolate + Phosphate  (cytosol)
   Genes: WP_079591862.1

11. 5,10-methylenetetrahydrofolate reductase (NADH), EC 1.5.1.20
   2 H+ + 5,10-Methylenetetrahydrofolate + NADH → 5-Methyltetrahydrofolate + NAD+  (cytosol)
   Genes: WP_079591015.1

12. 5,10-methylenetetrahydrofolate reductase (NADH), EC 1.5.1.20
   H+ + 5,10-Methylenetetrahydrofolate + NADH → 5-Methyltetrahydrofolate + NAD+  (cytosol)
   Genes: WP_079591015.1

13. Dihydrofolate reductase
   7,8-Dihydrofolate + NADP+ ⇌ NADPH + Folate  (cytosol)
   Genes: WP_055728900.1

14. Folate reductase, EC 1.5.1.3
   NADPH + Folate → 7,8-Dihydrofolate + NADP+  (cytosol)
   Genes: WP_055728900.1